# One carbon pool by folate - Francisella tularensis subsp. tularensis TI0902
KEGG pathway ftt00670
Organism: Francisella tularensis subsp. tularensis TI0902 (Prokaryotes > Bacteria > other Gammaproteobacteria > Francisella)
Projected from a reference pathway through KEGG orthologs, so not all of it need apply to this organism.
Class: Metabolism > Metabolism of cofactors and vitamins

C1-unit interconversion, prokaryotes (module M00140, partly present)
(1) Tetrahydrofolate <=> 5,10-Methylenetetrahydrofolate. 5,10-Methylenetetrahydrofolate + Glycine + H2O <=> Tetrahydrofolate + L-Serine (R00945, EC 2.1.2.1). Catalysed by glycine hydroxymethyltransferase: glyA (FTV_1188).
(2) 5,10-Methylenetetrahydrofolate <=> 5,10-Methenyltetrahydrofolate. 5,10-Methylenetetrahydrofolate + NADP+ <=> 5,10-Methenyltetrahydrofolate + NADPH (R01220, EC 1.5.1.5). Catalysed by methylenetetrahydrofolate dehydrogenase (NADP+) / methenyltetrahydrofolate cyclohydrolase: folD (FTV_0847).
(3) 5,10-Methenyltetrahydrofolate <=> 10-Formyltetrahydrofolate. 5,10-Methenyltetrahydrofolate + H2O <=> 10-Formyltetrahydrofolate + H+ (R01655, EC 3.5.4.9). Catalysed by methylenetetrahydrofolate dehydrogenase (NADP+) / methenyltetrahydrofolate cyclohydrolase: folD.
(4) 10-Formyltetrahydrofolate <=> Tetrahydrofolate. Reaction R00943. No gene is listed for this step.

Further reactions
* L-Methionine => S-Adenosyl-L-methionine. Orthophosphate + Diphosphate + S-Adenosyl-L-methionine <=> ATP + L-Methionine + H2O (R00177, EC 2.5.1.6). Catalysed by S-adenosylmethionine synthetase: metK (FTV_0140).
* Tetrahydrofolate <=> 5,10-Methylenetetrahydrofolate. [Protein]-S8-aminomethyldihydrolipoyllysine + Tetrahydrofolate <=> Dihydrolipoylprotein + 5,10-Methylenetetrahydrofolate + Ammonia (R04125, EC 2.1.2.10). Catalysed by glycine cleavage system T protein (aminomethyltransferase): gcvT (FTV_0377).
* 5,10-Methylenetetrahydrofolate <=> Dihydrofolate. dUMP + 5,10-Methylenetetrahydrofolate <=> Dihydrofolate + dTMP (R02101, EC 2.1.1.45). Catalysed by thymidylate synthase: thyA (FTV_1177).
* Dihydrofolate <=> Tetrahydrofolate. Tetrahydrofolate + NAD+ <=> Dihydrofolate + NADH + H+ (R00936, EC 1.5.1.3). Catalysed by dihydrofolate reductase: folA (FTV_0290).
* Dihydrofolate <=> Tetrahydrofolate. Tetrahydrofolate + NADP+ <=> Dihydrofolate + NADPH + H+ (R00939, EC 1.5.1.3). Catalysed by dihydrofolate reductase: folA.
* 5,10-Methenyltetrahydrofolate => Folinic acid. Folinic acid <=> 5,10-Methenyltetrahydrofolate + H2O (R02300, EC 2.1.2.10). Catalysed by glycine cleavage system T protein (aminomethyltransferase): gcvT.
* Folinic acid => 5,10-Methenyltetrahydrofolate. ATP + Folinic acid + H+ <=> ADP + Orthophosphate + 5,10-Methenyltetrahydrofolate (R02301, EC 6.3.3.2). Catalysed by 5-formyltetrahydrofolate cyclo-ligase: FTV_1168.
* 5,10-Methenyltetrahydrofolate => Tetrahydrofolate. 5'-Phosphoribosylglycinamide + 5,10-Methenyltetrahydrofolate + H2O <=> 5'-Phosphoribosyl-N-formylglycinamide + Tetrahydrofolate (R04326, EC 2.1.2.2). Catalysed by phosphoribosylglycinamide formyltransferase 1: purN (FTV_0850).
* 10-Formyltetrahydrofolate <=> Tetrahydrofolate. 10-Formyltetrahydrofolate + 5'-Phosphoribosylglycinamide <=> Tetrahydrofolate + 5'-Phosphoribosyl-N-formylglycinamide (R04325, EC 2.1.2.2). Catalysed by phosphoribosylglycinamide formyltransferase 1: purN.
* 10-Formyltetrahydrofolate <=> Tetrahydrofolate. 10-Formyltetrahydrofolate + 1-(5'-Phosphoribosyl)-5-amino-4-imidazolecarboxamide <=> Tetrahydrofolate + 1-(5'-Phosphoribosyl)-5-formamido-4-imidazolecarboxamide (R04560, EC 2.1.2.3). Catalysed by phosphoribosylaminoimidazolecarboxamide formyltransferase / IMP cyclohydrolase: purH (FTV_0190).
* Folate => Tetrahydrofolate. Tetrahydrofolate + 2 NAD+ <=> Folate + 2 NADH + 2 H+ (R00937, EC 1.5.1.3). Catalysed by dihydrofolate reductase: folA.
* Folate => Tetrahydrofolate. Tetrahydrofolate + 2 NADP+ <=> Folate + 2 NADPH + 2 H+ (R00940, EC 1.5.1.3). Catalysed by dihydrofolate reductase: folA.
* Folate <=> Dihydrofolate. Dihydrofolate + NAD+ <=> Folate + NADH + H+ (R02235, EC 1.5.1.3). Catalysed by dihydrofolate reductase: folA.
* Folate <=> Dihydrofolate. Dihydrofolate + NADP+ <=> Folate + NADPH + H+ (R02236, EC 1.5.1.3). Catalysed by dihydrofolate reductase: folA.

Other genes on the map
* gcvP1 (FTV_0379): Glycine dehydrogenase (decarboxylating) (glycine cleavage system P1 protein) [K00282; EC 1.4.4.2]
* gcvP2 (FTV_0380): Glycine dehydrogenase (decarboxylating) (glycine cleavage system P2 protein) [K00283; EC 1.4.4.2]
* lpd (FTV_1414): Dihydrolipoamide dehydrogenase [K00382; EC 1.8.1.4]
* gcvH1 (FTV_0378): Glycine cleavage system H protein [K02437]
* gcvH2 (FTV_0768): Glycine cleavage system H protein [K02437]

Modules complete in this genome
* Glycine cleavage system (M00621)
